AGORA2 Enterococcus faecalis B4163: ROS detoxification
Organism: Enterococcus faecalis B4163
3 reactions and 3 genes.

reaction | equation | compartment | EC | gene rule | PMID
SPODM: Superoxide Dismutase | 2 proton + 2 superoxide → Hydrogen peroxide + O2 | cytosol | 1.15.1.1 | SQA_RS20735 | -
THIORDXi: hydrogen peroxide reductase (thioredoxin) | Hydrogen peroxide + Reduced thioredoxin → 2 Water + Oxidized thioredoxin | cytosol | 1.11.1.7 | SQA_RS11845 | -
r0010: Hydrogen-Peroxide:Hydrogen-Peroxide Oxidoreductase Ec:1.11.1.6 | 2 Hydrogen peroxide → 2 Water + O2 | cytosol | 1.11.1.6 | SQA_RS12760 | -

Genes: SQA_RS20735, SQA_RS11845, SQA_RS12760